AGORA2 Yersinia enterocolitica subsp palearctica Y11: Pyruvate metabolism
Organism: Yersinia enterocolitica subsp palearctica Y11
29 reactions and 38 genes.

reaction | equation | compartment | EC | gene rule | PMID
S-(2-Hydroxyacyl)glutathione hydrolase | H2O + S-(2-Hydroxyacyl)glutathione <-> 2-Hydroxy carboxylate + Reduced glutathione | cytosol | - | endA | -
Lactoylglutathione Lyase | Reduced glutathione + methylglyoxal -> (R)-S-lactoylglutathionate(1-) | cytosol | 4.4.1.5 | gloA or gloA | -
Hydroxyacylglutathione Hydrolase | H2O + (R)-S-lactoylglutathionate(1-) -> Reduced glutathione + H+ + D-lactate | cytosol | 3.1.2.6 | (gloB or gloB) or endA | -
D-Lactate dehydrogenase irreversible | 2 Ferricytochrome c + D-lactate -> 2 Ferrocytochrome C + 2 H+ + Pyruvate | cytosol | 1.1.2.4, 1.1.2.5 | dld or dld or Y11_RS04135 | -
2-aceto-2-hydroxybutanoate synthase | 2-Oxobutanoate + H+ + Pyruvate -> (S)-2-Aceto-2-hydroxybutanoate + CO2 | cytosol | 2.2.1.6 | alsS | -
acetylenedicarboxylate carboxy-lyase (pyruvate-forming) | Acetylenedicarboxylate + H2O + H+ <-> CO2 + Pyruvate | cytosol | - | cobD | -
D-Lactate Dehydrogenase | D-lactate + NAD+ <-> H+ + NADH + Pyruvate | cytosol | 1.1.1.28 | (Y11_RS04135 or dld or dld) or (dld or dld or Y11_RS04135) | -
pyruvate formate lyase | CoA + Pyruvate -> Acetyl-CoA + Formate | cytosol | 2.3.1.54 | (pflB or grcA or Y11_RS18455 or pflB) or (pflA or Y11_RS18450) | -
acetaldehyde dehydrogenase (acetylating) | Acetaldehyde + CoA + NAD+ <-> Acetyl-CoA + H+ + NADH | cytosol | 1.2.1.10 | adhE | -
Acetyl-CoA:carbon-dioxide ligase (ADP-forming) | Acetyl-CoA + Carboxybiotin-carboxyl-carrier protein -> Holocarboxylase (biotin covalent bound to Lys residue of apoC) + Malonyl-CoA | cytosol | 6.4.1.2 | accD and accA | -
Pyruvate-flavodoxin oxidoreductase (EC 1.2.7.-) | Acetyl-CoA + CO2 + Reduced ferredoxin <-> CoA + Oxidized ferredoxin + H+ + Pyruvate | cytosol | 1.2.7.1 | nifJ | -
pyruvate oxidase | H2O + Pyruvate + Ubiquinone-8 -> Acetate + CO2 + Ubiquinol-8 | cytosol | 1.2.2.2 | poxB | -
acetate kinase | Acetate + ATP <-> Acetyl phosphate + ADP | cytosol | 2.7.2.1 | ackA or ackA or tdcD or Y11_RS07650 | -
acylphosphatase (2) | Acetyl phosphate + H2O -> Acetate + H+ + phosphate | cytosol | 3.6.1.7 | yccX | -
phosphotransacetylase | Acetyl-CoA + phosphate <-> Acetyl phosphate + CoA | cytosol | 2.3.1.8 | pta or pta | -
pyruvate decarboxylase | H+ + Pyruvate -> Acetaldehyde + CO2 | cytosol | 4.1.1.1 | Y11_RS00435 or Y11_RS00435 | -
pyruvate oxidase | H+ + O2 + phosphate + Pyruvate -> Acetyl phosphate + CO2 + Hydrogen peroxide | cytosol | 1.2.3.3 | poxB | -
D-lactate dehydrogenase | D-lactate + Ubiquinone-8 -> Pyruvate + Ubiquinol-8 | cytosol | 1.1.2.4 | dld or dld or Y11_RS04135 | -
aldehyde dehydrogenase (aminoacetaldehyde, nad[c]) | Aminoacetaldehyde + H2O + NAD+ <-> Glycine + 2 H+ + NADH | cytosol | 1.2.1.3 | gapA or Y11_RS07620 | -
(R)-Acetoin racemase | (R)-Acetoin <-> (S)-Acetoin | cytosol | - | rpe or rpe | -
2-Oxogluterate synthase | CO2 + NADH + Succinyl-CoA -> 2-Oxoglutarate + CoA + NAD+ | cytosol | 1.2.4.2, 1.8.1.4, 2.3.1.61 | sucA or odhB or Y11_RS00815 | -
alcohol dehydrogenase (glycerol) | D-Glyceraldehyde + H+ + NADH <-> Glycerol + NAD+ | cytosol | 1.1.1.1 | Y11_RS15375 or adhE | -
2-Hydroxyethylenedicarboxylate hydro-lyase | enol-Oxaloacetate <-> Acetylenedicarboxylate + H2O | cytosol | - | cobD | -
S lactate acetaldehyde lyase formate forming | L-lactate -> Acetaldehyde + Formate | cytosol | - | deoC or deoC | -
Malic Enzyme (NADP) | L-malate + NADP+ -> CO2 + NADPH + Pyruvate | cytosol | 1.1.1.40 | maeB | -
Dihydroxyacetone phosphotransferase | glycerone + Phosphoenolpyruvate -> Dihydroxyacetone phosphate + Pyruvate | cytosol | 2.7.1.121 | dhaM or dhaM or dhaM or dhaL or dhaM or dhaK | -
Methylglyoxal Synthase | Dihydroxyacetone phosphate -> methylglyoxal + phosphate | cytosol | 4.2.3.3 | Y11_RS02180 or Y11_RS02180 | -
phosphoenolpyruvate carboxylase | CO2 + H2O + Phosphoenolpyruvate -> H+ + Oxaloacetate + phosphate | cytosol | 4.1.1.31 | ppc or ppc | -
Pyrophosphate:oxaloacetate carboxy-lyase (transphosphorylating) | Oxaloacetate + Diphosphate -> CO2 + Phosphoenolpyruvate + phosphate | cytosol | - | scpB or scpB | -